One subsystem of Lactobacillus zeae DSM 20178 = KCTC 3804 (Tjmoutinho/Lactobacillus), a genome-scale metabolic model of Lacticaseibacillus zeae DSM 20178 = KCTC 3804: 4 reactions and 3 genes.
The model file names no subsystems; reactions are grouped by the subsystem or pathway that their identifiers have in BiGG, VMH, KEGG or MetaCyc, so a group may be only a fragment of its pathway.

- H2O + LacCer <-> Galactose + Glucocerebroside in the cytosol. beta-D-Galactosyl-1,4-beta-D-glucosylceramide galactohydrolase (EC 3.2.1.23), encoded by 1423816_._3_._peg_._2873.
- H2O + LacCer <-> beta D-Galactose + Glucocerebroside in the cytosol. beta-D-Galactosyl-1,4-beta-D-glucosylceramide galactohydrolase (EC 3.2.1.23), encoded by 1423816_._3_._peg_._2873.
- H2O + Sphingomyelin <-> H+ + Ceramide + Phosphocholine in the cytosol. Sphingomyelin cholinephosphohydrolase (EC 3.1.4.12), encoded by 1423816_._3_._peg_._365.
- Neu5Ac + Cerebroside <-> H2O + GM4 in the cytosol. Acylneuraminyl hydrolase (EC 3.2.1.18), encoded by 1423816_._3_._peg_._2657.

Genes: 1423816_._3_._peg_._2873, 1423816_._3_._peg_._365, 1423816_._3_._peg_._2657

Subsystem: Sphingolipid metabolism